One subsystem of AGORA2 Enterococcus faecalis Ned10, a genome-scale metabolic model of Enterococcus faecalis Ned10, version 2.01: 156 reactions and 20 genes (part 2 of 2).

80. isotetradecanoyl-glycerol-3-phosphate O-acyltransferase, EC 2.3.1.15
   Glycerol 3-phosphate + proton + fa1coa,Iso-C14:0 CoA Isotetradecanoyl-CoA => 1-isotetradecanoyl-sn-glycerol 3-phosphate (12-methyl-tridecanoyl, iso-C14) + Coenzyme A  (cytosol)
   Genes: UM7_RS18390 and unknown gene
   MetaNetX MNXR28664

81. isotetradecanoyl-1-acylglycerol-3-phosphate O-acyltransferase, EC 2.3.1.51
   1-isotetradecanoyl-sn-glycerol 3-phosphate (12-methyl-tridecanoyl, iso-C14) + fa1coa,Iso-C14:0 CoA Isotetradecanoyl-CoA => Coenzyme A + proton + 1,2-diisotetradecanoyl-sn-glycerol 3-phosphate (12-methyl-tridecanoyl, iso-C14)  (cytosol)
   Genes: UM7_RS16225
   MetaNetX MNXR28673

82. isotetradecanoyl-phosphatidate cytidylyltransferase, EC 2.7.7.41
   CTP + proton + 1,2-diisotetradecanoyl-sn-glycerol 3-phosphate (12-methyl-tridecanoyl, iso-C14) => CDP-1,2-diisotetradecanoylglycerol (12-methyl-tridecanoyl, iso-C14) + Diphosphate  (cytosol)
   Genes: UM7_RS15170
   MetaNetX MNXR80503

83. isotetradecanoyl-CDPdiacylglycerolsn-glycerol-3-phosphate 3-phosphatidyltransferase, EC 2.7.8.5
   CDP-1,2-diisotetradecanoylglycerol (12-methyl-tridecanoyl, iso-C14) + Glycerol 3-phosphate => CMP + proton + Phosphatidylglycerophosphate (12-methyltridecanoyl, iso-C14)  (cytosol)
   Genes: UM7_RS18595
   MetaNetX MNXR28718

84. isopentadecanoyl-glycerol-3-phosphate O-acyltransferase, EC 2.3.1.15
   Glycerol 3-phosphate + proton + fa3coa,Iso-C15:0 CoA Isopentadecanoyl-CoA => 1-isopentadecanoyl-sn-glycerol 3-phosphate (13-methyl-tetradecanoyl, iso-C15) + Coenzyme A  (cytosol)
   Genes: unknown gene and UM7_RS18390
   MetaNetX MNXR28665

85. isopentadecanoyl-1-acylglycerol-3-phosphate O-acyltransferase, EC 2.3.1.51
   1-isopentadecanoyl-sn-glycerol 3-phosphate (13-methyl-tetradecanoyl, iso-C15) + fa3coa,Iso-C15:0 CoA Isopentadecanoyl-CoA => Coenzyme A + proton + 1,2-diisopentadecanoyl-sn-glycerol 3-phosphate (13-methyl-tetradecanoyl, iso-C15)  (cytosol)
   Genes: UM7_RS16225
   MetaNetX MNXR28674

86. isopentadecanoyl-phosphatidate cytidylyltransferase, EC 2.7.7.41
   CTP + proton + 1,2-diisopentadecanoyl-sn-glycerol 3-phosphate (13-methyl-tetradecanoyl, iso-C15) => CDP-1,2-diisopentadecanoylglycerol (13-methyl-tetradecanoyl, iso-C15) + Diphosphate  (cytosol)
   Genes: UM7_RS15170
   MetaNetX MNXR80504

87. isopentadecanoyl-CDPdiacylglycerolsn-glycerol-3-phosphate 3-phosphatidyltransferase, EC 2.7.8.5
   CDP-1,2-diisopentadecanoylglycerol (13-methyl-tetradecanoyl, iso-C15) + Glycerol 3-phosphate => CMP + proton + Phosphatidylglycerophosphate (13-methyltetradecanoyl, iso-C15)  (cytosol)
   Genes: UM7_RS18595
   MetaNetX MNXR28719

88. isohexadecanoyl-glycerol-3-phosphate O-acyltransferase, EC 2.3.1.15
   Glycerol 3-phosphate + proton + fa6coa,Iso-C16:0 CoA Isohexadecanoyl-CoA => 1-isohexadecanoyl-sn-glycerol 3-phosphate (14-methyl-pentadecanoyl, iso-C16) + Coenzyme A  (cytosol)
   Genes: UM7_RS18390 and unknown gene
   MetaNetX MNXR28667

89. isohexadecanoyl-1-acylglycerol-3-phosphate O-acyltransferase, EC 2.3.1.51
   1-isohexadecanoyl-sn-glycerol 3-phosphate (14-methyl-pentadecanoyl, iso-C16) + fa6coa,Iso-C16:0 CoA Isohexadecanoyl-CoA => Coenzyme A + proton + 1,2-diisohexadecanoyl-sn-glycerol 3-phosphate (14-methyl-pentadecanoyl, iso-C16)  (cytosol)
   Genes: UM7_RS16225
   MetaNetX MNXR28676

90. isohexadecanoyl-phosphatidate cytidylyltransferase, EC 2.7.7.41
   CTP + proton + 1,2-diisohexadecanoyl-sn-glycerol 3-phosphate (14-methyl-pentadecanoyl, iso-C16) => CDP-1,2-diisohexadecanoylglycerol (14-methyl-pentadecanoyl, iso-C16) + Diphosphate  (cytosol)
   Genes: UM7_RS15170
   MetaNetX MNXR80506

91. isohexadecanoyl-CDPdiacylglycerolsn-glycerol-3-phosphate 3-phosphatidyltransferase, EC 2.7.8.5
   CDP-1,2-diisohexadecanoylglycerol (14-methyl-pentadecanoyl, iso-C16) + Glycerol 3-phosphate => CMP + proton + Phosphatidylglycerophosphate (14-methylpentadecanoyl, iso-C16)  (cytosol)
   Genes: UM7_RS18595
   MetaNetX MNXR28721

92. isoheptadecanoyl-glycerol-3-phosphate O-acyltransferase, EC 2.3.1.15
   Glycerol 3-phosphate + fa11coa, Iso-C17:0 CoA Isoheptadecanoyl-CoA => 1-isoheptadecanoyl-sn-glycerol 3-phosphate (15-methyl-hexadecanoyl, iso-C17) + Coenzyme A  (cytosol)
   Genes: UM7_RS18390 and unknown gene
   MetaNetX MNXR28662

93. isoheptadecanoyl-1-acylglycerol-3-phosphate O-acyltransferase, EC 2.3.1.51
   1-isoheptadecanoyl-sn-glycerol 3-phosphate (15-methyl-hexadecanoyl, iso-C17) + fa11coa, Iso-C17:0 CoA Isoheptadecanoyl-CoA => Coenzyme A + 1,2-diisoheptadecanoyl-sn-glycerol 3-phosphate (15-methyl-hexadecanoyl, iso-C17)  (cytosol)
   Genes: UM7_RS16225
   MetaNetX MNXR28672

94. isoheptadecanoyl-phosphatidate cytidylyltransferase, EC 2.7.7.41
   CTP + proton + 1,2-diisoheptadecanoyl-sn-glycerol 3-phosphate (15-methyl-hexadecanoyl, iso-C17) => CDP-1,2-diisoheptadecanoylglycerol (15-methyl-hexadecanoyl, iso-C17) + Diphosphate  (cytosol)
   Genes: UM7_RS15170
   MetaNetX MNXR80501

95. isoheptadecanoyl-CDPdiacylglycerolsn-glycerol-3-phosphate 3-phosphatidyltransferase, EC 2.7.8.5
   CDP-1,2-diisoheptadecanoylglycerol (15-methyl-hexadecanoyl, iso-C17) + Glycerol 3-phosphate => CMP + proton + Phosphatidylglycerophosphate (15-methyl-hexadecanoyl, iso-C17)  (cytosol)
   Genes: UM7_RS18595
   MetaNetX MNXR28716

96. isoheptadecanoyl-Phosphatidylglycerophosphate phosphohydrolase, EC 3.1.3.27
   Water + Phosphatidylglycerophosphate (15-methyl-hexadecanoyl, iso-C17) => Phosphatidylglycerol (15-methyl-hexadecanoyl, iso-C17) + hydrogenphosphate  (cytosol)
   MetaNetX MNXR28722

97. isoheptadecanoyl-CDPdiacylglycerol-serine O-phosphatidyltransferase, EC 2.7.8.8
   CDP-1,2-diisoheptadecanoylglycerol (15-methyl-hexadecanoyl, iso-C17) + L-serine => CMP + proton + Phosphatidylserine (15-methyl-hexadecanoyl, iso-C17)  (cytosol)
   MetaNetX MNXR28683

98. isoheptadecanoyl-phosphatidylserine decarboxylase, EC 4.1.1.65
   proton + Phosphatidylserine (15-methyl-hexadecanoyl, iso-C17) => Carbon dioxide + Phosphatidylethanolamine (15-methyl-hexadecanoyl, iso-C17)  (cytosol)
   MetaNetX MNXR28689

99. isoheptadecanoyl-phosphatidic acid phosphatase, EC 3.1.3.4
   Water + 1,2-diisoheptadecanoyl-sn-glycerol 3-phosphate (15-methyl-hexadecanoyl, iso-C17) => 1,2-Diisoheptadecanoyl-sn-glycerol + hydrogenphosphate  (cytosol)
   MetaNetX MNXR28695

100. isoheptadecanoyl-Diacylglycerol kinase, EC 2.7.1.107
   1,2-Diisoheptadecanoyl-sn-glycerol + ATP => ADP + proton + 1,2-diisoheptadecanoyl-sn-glycerol 3-phosphate (15-methyl-hexadecanoyl, iso-C17)  (cytosol)
   Genes: UM7_RS14775
   MetaNetX MNXR28710

101. glycerol-3-phosphate cytidylyltransferase, EC 2.7.7.39
   CTP + Glycerol 3-phosphate + proton => CDPglycerol + Diphosphate  (cytosol)
   Genes: UM7_RS09895
   MetaNetX MNXR99874

102. Glycerol-3-Phosphate Dehydrogenase (NAD), EC 1.1.1.94
   Glycerol 3-phosphate + Nicotinamide adenine dinucleotide <=> Dihydroxyacetone phosphate + proton + Nicotinamide adenine dinucleotide - reduced  (cytosol)
   Genes: UM7_RS12305
   MetaNetX MNXR2438

103. Alkaline Phosphatase, EC 3.1.3.1
   Dihydroxyacetone phosphate + Water => glycerone + hydrogenphosphate  (cytosol)
   Genes: UM7_RS17770
   MetaNetX MNXR662

104. glycerol-3-phosphate dehydrogenase (NADP), EC 1.1.1.94
   Glycerol 3-phosphate + Nicotinamide adenine dinucleotide phosphate => Dihydroxyacetone phosphate + proton + Nicotinamide adenine dinucleotide phosphate - reduced  (cytosol)
   Genes: UM7_RS12305
   Rhea 11099; KEGG R00844; MetaNetX MNXR99877

105. glycerol 3 phosphate oxidase, EC 1.1.3.21
   Glycerol 3-phosphate + O2 => Dihydroxyacetone phosphate + Hydrogen peroxide  (cytosol)
   Genes: UM7_RS13060
   MetaNetX MNXR14674

106. Phosphatidylserine syntase (n-C18:0), EC 2.7.8.8
   CDP-1,2-dioctadecanoylglycerol + L-serine => CMP + proton + phosphatidylserine (dioctadecanoyl, n-C18:0)  (cytosol)
   MetaNetX MNXR69817

107. Phosphatidylserine decarboxylase (n-C18:0), EC 4.1.1.65
   proton + phosphatidylserine (dioctadecanoyl, n-C18:0) => Carbon dioxide + phosphatidylethanolamine (dioctadecanoyl, n-C18:0)  (cytosol)
   MetaNetX MNXR69806

108. 6-carboxyhexanoate-CoA ligase, EC 6.2.1.14
   ATP + Coenzyme A + Pimelate => AMP + Pimeloyl-CoA + Diphosphate  (cytosol)
   MetaNetX MNXR1141

109. diacylglycerol kinase (n-C12:0), EC 2.7.1.107
   1,2-Diacyl-sn-glycerol (didodecanoyl, n-C12:0) + ATP => ADP + proton + 1,2-didodecanoyl-sn-glycerol 3-phosphate  (cytosol)
   Genes: UM7_RS14775
   MetaNetX MNXR94179

110. diacylglycerol kinase (n-C14:0), EC 2.7.1.107
   1,2-Diacyl-sn-glycerol (ditetradecanoyl, n-C14:0) + ATP => ADP + proton + 1,2-ditetradecanoyl-sn-glycerol 3-phosphate  (cytosol)
   Genes: UM7_RS14775
   MetaNetX MNXR94180

111. diacylglycerol kinase (n-C14:1), EC 2.7.1.107
   1,2-Diacyl-sn-glycerol (ditetradec-7-enoyl, n-C14:1) + ATP => ADP + proton + 1,2-ditetradec-7-enoyl-sn-glycerol 3-phosphate  (cytosol)
   Genes: UM7_RS14775
   MetaNetX MNXR94181

112. diacylglycerol kinase (n-C16:0), EC 2.7.1.107
   1,2-Diacyl-sn-glycerol (dihexadecanoyl, n-C16:0) + ATP => ADP + proton + 1,2-dihexadecanoyl-sn-glycerol 3-phosphate  (cytosol)
   Genes: UM7_RS14775
   MetaNetX MNXR82117

113. diacylglycerol kinase (n-C16:1), EC 2.7.1.107
   1,2-Diacyl-sn-glycerol (dihexadec-9-enoyl, n-C16:1) + ATP => ADP + proton + 1,2-dihexadec-9-enoyl-sn-glycerol 3-phosphate  (cytosol)
   Genes: UM7_RS14775
   MetaNetX MNXR94182

114. diacylglycerol kinase (n-C18:1), EC 2.7.1.107
   1,2-Diacyl-sn-glycerol (dioctadec-11-enoyl, n-C18:1) + ATP => ADP + proton + 1,2-dioctadec-11-enoyl-sn-glycerol 3-phosphate  (cytosol)
   Genes: UM7_RS14775
   MetaNetX MNXR94184

115. Glycerophosphodiester Phosphodiesterase (Glycerophosphocholine), EC 3.1.4.2, 3.1.4.46
   sn-Glycero-3-phosphocholine + Water => Choline + Glycerol 3-phosphate + proton  (cytosol)
   Genes: UM7_RS07755 or UM7_RS13920 or UM7_RS12955
   Rhea 16064; KEGG R01030; MetaNetX MNXR100410

116. anteisopentadecanoyl-Diacylglycerol kinase, EC 2.7.1.107
   1,2-Dianteisopentadecanoyl-sn-glycerol + ATP => ADP + proton + 1,2-dianteisopentadecanoyl-sn-glycerol 3-phosphate (12-methyl-tetradecanoyl, anteiso-C15)  (cytosol)
   Genes: UM7_RS14775
   MetaNetX MNXR28714

117. isohexadecanoyl-Diacylglycerol kinase, EC 2.7.1.107
   1,2-Diisohexadecanoyl-sn-glycerol + ATP => ADP + proton + 1,2-diisohexadecanoyl-sn-glycerol 3-phosphate (14-methyl-pentadecanoyl, iso-C16)  (cytosol)
   Genes: UM7_RS14775
   MetaNetX MNXR28715

118. isopentadecanoyl-Diacylglycerol kinase, EC 2.7.1.107
   1,2-Diisopentadecanoyl-sn-glycerol + ATP => ADP + proton + 1,2-diisopentadecanoyl-sn-glycerol 3-phosphate (13-methyl-tetradecanoyl, iso-C15)  (cytosol)
   Genes: UM7_RS14775
   MetaNetX MNXR28713

119. isotetradecanoyl-Diacylglycerol kinase, EC 2.7.1.107
   1,2-Diisotetradecanoyl-sn-glycerol + ATP => ADP + proton + 1,2-diisotetradecanoyl-sn-glycerol 3-phosphate (12-methyl-tridecanoyl, iso-C14)  (cytosol)
   Genes: UM7_RS14775
   MetaNetX MNXR28712

120. Lysophospholipase L1 (2-acylglycerophosphoethanolamine, n-C12:0), EC 3.1.1.5
   1-Acyl-sn-glycero-3-phosphoethanolamine (n-C12:0) + Water => laurate + sn-Glycero-3-phosphoethanolamine + proton  (cytosol)
   Genes: UM7_RS04420
   MetaNetX MNXR94194

121. Glycerophosphodiester phosphodiesterase (Glycerophosphoethanolamine), EC 3.1.4.46
   sn-Glycero-3-phosphoethanolamine + Water => Ethanolamine + Glycerol 3-phosphate + proton  (cytosol)
   Genes: UM7_RS07755 or UM7_RS13920 or UM7_RS12955
   MetaNetX MNXR2803

122. Lysophospholipase L1 (2-acylglycerophosphoethanolamine, n-C14:0), EC 3.1.1.5
   1-Acyl-sn-glycero-3-phosphoethanolamine (n-C14:0) + Water => sn-Glycero-3-phosphoethanolamine + proton + tetradecanoate (n-C14:0)  (cytosol)
   Genes: UM7_RS04420
   MetaNetX MNXR3277

123. Lysophospholipase L1 (2-acylglycerophosphoethanolamine, n-C14:1), EC 3.1.1.5
   1-Acyl-sn-glycero-3-phosphoethanolamine (n-C14:1) + Water => sn-Glycero-3-phosphoethanolamine + proton + tetradecenoate (n-C14:1)  (cytosol)
   Genes: UM7_RS04420
   MetaNetX MNXR94195

124. Lysophospholipase L1 (2-acylglycerophosphoethanolamine, n-C16:0), EC 3.1.1.5
   1-Acyl-sn-glycero-3-phosphoethanolamine (n-C16:0) + Water => sn-Glycero-3-phosphoethanolamine + proton + Hexadecanoate (n-C16:0)  (cytosol)
   Genes: UM7_RS04420
   MetaNetX MNXR3279

125. Lysophospholipase L1 (2-acylglycerophosphoethanolamine, n-C16:1), EC 3.1.1.5
   1-Acyl-sn-glycero-3-phosphoethanolamine (n-C16:1) + Water => sn-Glycero-3-phosphoethanolamine + proton + Hexadecenoate (n-C16:1)  (cytosol)
   Genes: UM7_RS04420
   MetaNetX MNXR94196

126. Lysophospholipase L1 (2-acylglycerophosphoethanolamine, n-C18:0), EC 3.1.1.5
   1-Acyl-sn-glycero-3-phosphoethanolamine (n-C18:0) + Water => sn-Glycero-3-phosphoethanolamine + proton + octadecanoate (n-C18:0)  (cytosol)
   Genes: UM7_RS04420
   MetaNetX MNXR80382

127. Lysophospholipase L1 (2-acylglycerophosphoethanolamine, n-C18:1), EC 3.1.1.5
   1-Acyl-sn-glycero-3-phosphoethanolamine (n-C18:1) + Water => sn-Glycero-3-phosphoethanolamine + proton + octadecenoate (n-C18:1)  (cytosol)
   Genes: UM7_RS04420
   MetaNetX MNXR80383

128. Lysophospholipase L1 (2-acylglycerophosphoglycerol, n-C12:0), EC 3.1.1.5
   1-Acyl-sn-glycero-3-phosphoglycerol (n-C12:0) + Water => laurate + Glycerophosphoglycerol + proton  (cytosol)
   Genes: UM7_RS04420
   MetaNetX MNXR94197

129. Glycerophosphodiester phosphodiesterase (Glycerophosphoglycerol), EC 3.1.4.46
   Glycerophosphoglycerol + Water => Glycerol 3-phosphate + Glycerol + proton  (cytosol)
   Genes: UM7_RS13920 or UM7_RS07755 or UM7_RS12955
   MetaNetX MNXR69183

130. Lysophospholipase L1 (2-acylglycerophosphoglycerol, n-C14:0), EC 3.1.1.5
   1-Acyl-sn-glycero-3-phosphoglycerol (n-C14:0) + Water => Glycerophosphoglycerol + proton + tetradecanoate (n-C14:0)  (cytosol)
   Genes: UM7_RS04420
   MetaNetX MNXR94198

131. Lysophospholipase L1 (2-acylglycerophosphoglycerol, n-C14:1), EC 3.1.1.5
   1-Acyl-sn-glycero-3-phosphoglycerol (n-C14:1) + Water => Glycerophosphoglycerol + proton + tetradecenoate (n-C14:1)  (cytosol)
   Genes: UM7_RS04420
   MetaNetX MNXR94199

132. Lysophospholipase L1 (2-acylglycerophosphoglycerol, n-C16:0), EC 3.1.1.5
   1-Acyl-sn-glycero-3-phosphoglycerol (n-C16:0) + Water => Glycerophosphoglycerol + proton + Hexadecanoate (n-C16:0)  (cytosol)
   Genes: UM7_RS04420
   MetaNetX MNXR94200

133. Lysophospholipase L1 (2-acylglycerophosphoglycerol, n-C16:1), EC 3.1.1.5
   1-Acyl-sn-glycero-3-phosphoglycerol (n-C16:1) + Water => Glycerophosphoglycerol + proton + Hexadecenoate (n-C16:1)  (cytosol)
   Genes: UM7_RS04420
   MetaNetX MNXR94201

134. Lysophospholipase L1 (2-acylglycerophosphoglycerol, n-C18:0), EC 3.1.1.5
   1-Acyl-sn-glycero-3-phosphoglycerol (n-C18:0) + Water => Glycerophosphoglycerol + proton + octadecanoate (n-C18:0)  (cytosol)
   Genes: UM7_RS04420
   MetaNetX MNXR94202

135. Lysophospholipase L1 (2-acylglycerophosphoglycerol, n-C18:1), EC 3.1.1.5
   1-Acyl-sn-glycero-3-phosphoglycerol (n-C18:1) + Water => Glycerophosphoglycerol + proton + octadecenoate (n-C18:1)  (cytosol)
   Genes: UM7_RS04420
   MetaNetX MNXR69346

136. Lysophospholipase L2 (2-acylglycerophosphotidate, n-C12:0), EC 3.1.1.5
   2-dodecanoyl-sn-glycerol 3-phosphate + Water => laurate + Glycerol 3-phosphate + 2 proton  (cytosol)
   Genes: UM7_RS04420
   MetaNetX MNXR69347

137. Lysophospholipase L2 (2-acylglycerophosphotidate, n-C14:0), EC 3.1.1.5
   2-tetradecanoyl-sn-glycerol 3-phosphate + Water => Glycerol 3-phosphate + 2 proton + tetradecanoate (n-C14:0)  (cytosol)
   Genes: UM7_RS04420
   MetaNetX MNXR69348

138. Lysophospholipase L2 (2-acylglycerophosphotidate, n-C14:1), EC 3.1.1.5
   2-tetradec-7-enoyl-sn-glycerol 3-phosphate + Water => Glycerol 3-phosphate + 2 proton + tetradecenoate (n-C14:1)  (cytosol)
   Genes: UM7_RS04420
   MetaNetX MNXR69349

139. Lysophospholipase L2 (2-acylglycerophosphotidate, n-C16:0), EC 3.1.1.5
   2-hexadecanoyl-sn-glycerol 3-phosphate + Water => Glycerol 3-phosphate + 2 proton + Hexadecanoate (n-C16:0)  (cytosol)
   Genes: UM7_RS04420
   MetaNetX MNXR83224

140. Lysophospholipase L2 (2-acylglycerophosphotidate, n-C16:1), EC 3.1.1.5
   2-hexadec-9-enoyl-sn-glycerol 3-phosphate + Water => Glycerol 3-phosphate + 2 proton + Hexadecenoate (n-C16:1)  (cytosol)
   Genes: UM7_RS04420
   MetaNetX MNXR80385

141. Lysophospholipase L2 (2-acylglycerophosphotidate, n-C18:0), EC 3.1.1.5
   2-octadecanoyl-sn-glycerol 3-phosphate + Water => Glycerol 3-phosphate + 2 proton + octadecanoate (n-C18:0)  (cytosol)
   Genes: UM7_RS04420
   MetaNetX MNXR83225

142. Lysophospholipase L2 (2-acylglycerophosphotidate, n-C18:1), EC 3.1.1.5
   2-octadec-11-enoyl-sn-glycerol 3-phosphate + Water => Glycerol 3-phosphate + 2 proton + octadecenoate (n-C18:1)  (cytosol)
   Genes: UM7_RS04420
   MetaNetX MNXR69352

143. Lysophospholipase L2 (2-acylglycerophosphoethanolamine, n-C12:0), EC 3.1.1.5
   2-Acyl-sn-glycero-3-phosphoethanolamine (n-C12:0) + Water => laurate + sn-Glycero-3-phosphoethanolamine + proton  (cytosol)
   Genes: UM7_RS04420
   MetaNetX MNXR94217

144. Lysophospholipase L2 (2-acylglycerophosphoethanolamine, n-C14:0), EC 3.1.1.5
   2-Acyl-sn-glycero-3-phosphoethanolamine (n-C14:0) + Water => sn-Glycero-3-phosphoethanolamine + proton + tetradecanoate (n-C14:0)  (cytosol)
   Genes: UM7_RS04420
   MetaNetX MNXR3312

145. Lysophospholipase L2 (2-acylglycerophosphoethanolamine, n-C14:1), EC 3.1.1.5
   2-Acyl-sn-glycero-3-phosphoethanolamine (n-C14:1) + Water => sn-Glycero-3-phosphoethanolamine + proton + tetradecenoate (n-C14:1)  (cytosol)
   Genes: UM7_RS04420
   MetaNetX MNXR94218

146. Lysophospholipase L2 (2-acylglycerophosphoethanolamine, n-C16:0), EC 3.1.1.5
   2-Acyl-sn-glycero-3-phosphoethanolamine (n-C16:0) + Water => sn-Glycero-3-phosphoethanolamine + proton + Hexadecanoate (n-C16:0)  (cytosol)
   Genes: UM7_RS04420
   MetaNetX MNXR69370

147. Lysophospholipase L2 (2-acylglycerophosphoethanolamine, n-C16:1), EC 3.1.1.5
   2-Acyl-sn-glycero-3-phosphoethanolamine (n-C16:1) + Water => sn-Glycero-3-phosphoethanolamine + proton + Hexadecenoate (n-C16:1)  (cytosol)
   Genes: UM7_RS04420
   MetaNetX MNXR94219

148. Lysophospholipase L2 (2-acylglycerophosphoethanolamine, n-C18:0), EC 3.1.1.5
   2-Acyl-sn-glycero-3-phosphoethanolamine (n-C18:0) + Water => sn-Glycero-3-phosphoethanolamine + proton + octadecanoate (n-C18:0)  (cytosol)
   Genes: UM7_RS04420
   MetaNetX MNXR69371

149. Lysophospholipase L2 (2-acylglycerophosphoethanolamine, n-C18:1), EC 3.1.1.5
   2-Acyl-sn-glycero-3-phosphoethanolamine (n-C18:1) + Water => sn-Glycero-3-phosphoethanolamine + proton + octadecenoate (n-C18:1)  (cytosol)
   Genes: UM7_RS04420
   MetaNetX MNXR94220

150. Lysophospholipase L2 (2-acylglycerophosphoglycerol, n-C12:0), EC 3.1.1.5
   2-Acyl-sn-glycero-3-phosphoglycerol (n-C12:0) + Water => laurate + Glycerophosphoglycerol + proton  (cytosol)
   Genes: UM7_RS04420
   MetaNetX MNXR94221

151. Lysophospholipase L2 (2-acylglycerophosphoglycerol, n-C14:0), EC 3.1.1.5
   2-Acyl-sn-glycero-3-phosphoglycerol (n-C14:0) + Water => Glycerophosphoglycerol + proton + tetradecanoate (n-C14:0)  (cytosol)
   Genes: UM7_RS04420
   MetaNetX MNXR94222

152. Lysophospholipase L2 (2-acylglycerophosphoglycerol, n-C14:1), EC 3.1.1.5
   2-Acyl-sn-glycero-3-phosphoglycerol (n-C14:1) + Water => Glycerophosphoglycerol + proton + tetradecenoate (n-C14:1)  (cytosol)
   Genes: UM7_RS04420
   MetaNetX MNXR94223

153. Lysophospholipase L2 (2-acylglycerophosphoglycerol, n-C16:0), EC 3.1.1.5
   2-Acyl-sn-glycero-3-phosphoglycerol (n-C16:0) + Water => Glycerophosphoglycerol + proton + Hexadecanoate (n-C16:0)  (cytosol)
   Genes: UM7_RS04420
   MetaNetX MNXR94224

154. Lysophospholipase L2 (2-acylglycerophosphoglycerol, n-C16:1), EC 3.1.1.5
   2-Acyl-sn-glycero-3-phosphoglycerol (n-C16:1) + Water => Glycerophosphoglycerol + proton + Hexadecenoate (n-C16:1)  (cytosol)
   Genes: UM7_RS04420
   MetaNetX MNXR94225

155. Lysophospholipase L2 (2-acylglycerophosphoglycerol, n-C18:0), EC 3.1.1.5
   2-Acyl-sn-glycero-3-phosphoglycerol (n-C18:0) + Water => Glycerophosphoglycerol + proton + octadecanoate (n-C18:0)  (cytosol)
   Genes: UM7_RS04420
   MetaNetX MNXR94226

156. Lysophospholipase L2 (2-acylglycerophosphoglycerol, n-C18:1), EC 3.1.1.5
   2-Acyl-sn-glycero-3-phosphoglycerol (n-C18:1) + Water => Glycerophosphoglycerol + proton + octadecenoate (n-C18:1)  (cytosol)
   Genes: UM7_RS04420
   MetaNetX MNXR94227

Subsystem: Glycerophospholipid metabolism